One subsystem of R_gnavus (DriesClose/Validation-PaRMMoSaHN), a genome-scale metabolic model of an organism or community that the file does not name: 23 reactions and 10 genes.

1. D-Fructose-1,6-bisphosphate 1-phosphohydrolase, EC 3.1.3.11
   H2O + D-fructose-1,6-bisphosphate -> Phosphate + D-fructose-6-phosphate  (cytosol)
   Genes: BPNJPA_10420

2. D-Fructose 6-phosphate:D-glyceraldehyde-3-phosphate glycolaldehyde transferase, EC 2.2.1.1
   D-fructose-6-phosphate + Glyceraldehyde3-phosphate <-> D-Xylulose5-phosphate + D-Erythrose4-phosphate  (cytosol)

3. D-Ribulose-5-phosphate 3-epimerase, EC 5.1.3.1
   D-Ribulose5-phosphate <-> D-Xylulose5-phosphate  (cytosol)
   Genes: BPNJPA_04385 or BPNJPA_15505

4. Sedoheptulose-7-phosphate:D-glyceraldehyde-3-phosphate glycolaldehyde transferase, EC 2.2.1.1
   Glyceraldehyde3-phosphate + Sedoheptulose7-phosphate <-> ribose-5-phosphate + D-Xylulose5-phosphate  (cytosol)

5. D-ribose-5-phosphate aldose-ketose-isomerase, EC 5.3.1.6
   ribose-5-phosphate <-> D-Ribulose5-phosphate  (cytosol)
   Genes: BPNJPA_01305

6. D-ribose-5-phosphate aldose-ketose-isomerase, EC 5.3.1.6
   alpha-D-Ribose 5-phosphate <-> D-Ribulose5-phosphate  (cytosol)
   Genes: BPNJPA_01305

7. sedoheptulose-7-phosphate:D-glyceraldehyde-3-phosphate glycolaldehydetransferase, EC 2.2.1.1
   ribose-5-phosphate + Aminofructose 6-phosphate <-> Sedoheptulose7-phosphate + Iminoerythrose 4-phosphate  (cytosol)

8. sedoheptulose-7-phosphate:D-glyceraldehyde-3-phosphate glyceronetransferase, EC 2.2.1.2
   Glyceraldehyde3-phosphate + Sedoheptulose7-phosphate <-> D-fructose-6-phosphate + D-Erythrose4-phosphate  (cytosol)
   Genes: BPNJPA_02885

9. Sedoheptulose 1,7-bisphosphate D-glyceraldehyde-3-phosphate-lyase, EC 4.1.2.13, 4.1.2.7
   Sedoheptulose 1,7-bisphosphate <-> Glycerone-phosphate + D-Erythrose4-phosphate  (cytosol)
   Genes: BPNJPA_01230 or BPNJPA_12325

10. D-glyceraldehyde-3-phosphate aldose-ketose-isomerase, EC 5.3.1.1
   Glyceraldehyde3-phosphate <-> Glycerone-phosphate  (cytosol)
   Genes: BPNJPA_06125

11. D-fructose-1,6-bisphosphate D-glyceraldehyde-3-phosphate-lyase (glycerone-phosphate-forming), EC 4.1.2.13, 4.1.2.7
   D-fructose-1,6-bisphosphate <-> Glycerone-phosphate + Glyceraldehyde3-phosphate  (cytosol)
   Genes: BPNJPA_01230 or BPNJPA_12325

12. D-Fructose 1-phosphate D-glyceraldehyde-3-phosphate-lyase, EC 4.1.2.13, 4.1.2.7
   D-fructose-1-phosphate <-> Glycerone-phosphate + D-Glyceraldehyde  (cytosol)
   Genes: BPNJPA_01230 or BPNJPA_12325

13. beta-D-fructose-1,6-bisphosphate D-glyceraldehyde-3-phosphate-lyase (glycerone-phosphate-forming), EC 4.1.2.13, 4.1.2.7
   1,6-di-O-phosphonato-beta-D-fructofuranose <-> Glycerone-phosphate + Glyceraldehyde3-phosphate  (cytosol)
   Genes: BPNJPA_01230 or BPNJPA_12325

14. D-Glyceraldehyde-3-phosphate:NAD+ oxidoreductase(phosphorylating), EC 1.2.1.12
   Phosphate + NAD + Glyceraldehyde3-phosphate <-> H+ + NADH + 1,3-Bisphospho-D-glycerate  (cytosol)
   Genes: BPNJPA_06115

15. ATP:3-phospho-D-glycerate 1-phosphotransferase, EC 2.7.2.3
   3-Phosphoglycerate + ATP <-> ADP + 1,3-Bisphospho-D-glycerate  (cytosol)
   Genes: BPNJPA_06120

16. D-xylulose-5-phosphate:thiamin diphosphate glycolaldehydetransferase, EC 2.2.1.1
   TPP + D-Xylulose5-phosphate <-> Glyceraldehyde3-phosphate + 2-(1,2-Dihydroxyethyl)-TPP  (cytosol)

17. Sedoheptulose-7-phosphate:D-glyceraldehyde-3-phosphate glycolaldehyde transferase, EC 2.2.1.1
   Glyceraldehyde3-phosphate + Sedoheptulose7-phosphate <-> D-Xylulose5-phosphate + alpha-D-Ribose 5-phosphate  (cytosol)

18. beta-D-Fructose 6-phosphate:D-glyceraldehyde-3-phosphate glycolaldehyde transferase, EC 2.2.1.1
   Glyceraldehyde3-phosphate + 6-O-phosphonato-beta-D-fructofuranose <-> D-Xylulose5-phosphate + D-Erythrose4-phosphate  (cytosol)

19. sedoheptulose-7-phosphate:D-glyceraldehyde-3-phosphate glycolaldehydetransferase, EC 2.2.1.1
   Aminofructose 6-phosphate + alpha-D-Ribose 5-phosphate <-> Sedoheptulose7-phosphate + Iminoerythrose 4-phosphate  (cytosol)

20. D-Sedoheptulose-7-phosphate:thiamin diphosphate glycolaldehydetransferase, EC 2.2.1.1
   TPP + Sedoheptulose7-phosphate <-> ribose-5-phosphate + 2-(1,2-Dihydroxyethyl)-TPP  (cytosol)

21. D-Sedoheptulose-7-phosphate:thiamin diphosphate glycolaldehydetransferase, EC 2.2.1.1
   TPP + Sedoheptulose7-phosphate <-> 2-(1,2-Dihydroxyethyl)-TPP + alpha-D-Ribose 5-phosphate  (cytosol)

22. beta-D-Fructose 1,6-bisphosphate 1-phosphohydrolase, EC 3.1.3.11
   H2O + 1,6-di-O-phosphonato-beta-D-fructofuranose -> Phosphate + 6-O-phosphonato-beta-D-fructofuranose  (cytosol)
   Genes: BPNJPA_10420

23. Fructose-bisphosphatase, EC 3.1.3.11
   H2O + 1,6-di-O-phosphonato-beta-D-fructofuranose -> Phosphate + D-fructose-6-phosphate  (cytosol)
   Genes: BPNJPA_10420

Genes: BPNJPA_10420, BPNJPA_06125, BPNJPA_01305, BPNJPA_06115, BPNJPA_01230, BPNJPA_12325, BPNJPA_06120, BPNJPA_04385, BPNJPA_15505, BPNJPA_02885

Subsystem: formaldehyde assimilation III (dihydroxyacetone cycle)